One subsystem of KBase model GCF_000006685.1, a genome-scale metabolic model of Chlamydia muridarum str. Nigg: 5 reactions and 2 genes.
The model file names no subsystems; reactions are grouped by the subsystem or pathway that their identifiers have in BiGG, VMH, KEGG or MetaCyc, so a group may be only a fragment of its pathway.

1. Undecaprenyl-diphosphate phosphohydrolase, EC 3.6.1.27
   H2O + Bactoprenyl diphosphate -> Phosphate + 2 H+ + Undecaprenylphosphate  (cytosol)

2. UDPMurAc(oyl-L-Ala-D-gamma-Glu-L-Lys-D-Ala-D-Ala):undecaprenyl-phosphate phospho-N-acetylmuramoyl-pentapeptide-transferase, EC 2.7.8.13
   Undecaprenylphosphate + UDPMurAc(oyl-L-Ala-D-gamma-Glu-L-Lys-D-Ala-D-Ala) <-> UMP + MurAc(oyl-L-Ala-D-gamma-Glu-L-Lys-D-Ala-D-Ala)-diphospho- undecaprenol  (cytosol)
   Genes: mraY [TC_RS00730]

3. UDP-N-acetylmuramoyl-L-alanyl-gamma-D-glutamyl-meso-2,6-diaminopimeloyl-D-alanyl-D-alanine:undecaprenyl-phosphate phospho-N-acetylmuramoyl-pentapeptide-transferase, EC 2.7.8.13
   Undecaprenylphosphate + UDP-N-acetylmuramoyl-L-alanyl-D-glutamyl-6-carboxy-L-lysyl-D-alanyl- D-alanine <-> UMP + Undecaprenyl-diphospho-N-acetylmuramoyl-L-alanyl-D-glutamyl-meso-2-6-diaminopimeloyl-D-alanyl-D-alanine  (cytosol)
   Genes: mraY [TC_RS00730]

4. UDP-N-acetyl-D-glucosamine:undecaprenyl-diphospho-N-acetylmuramoyl-L-alanyl-gamma-D-glutamyl-meso-2,6-diaminopimeloyl-D-alanyl-D-alanine 4-beta-N-acetylglucosaminlytransferase, EC 2.4.1.227
   UDP-N-acetylglucosamine + Undecaprenyl-diphospho-N-acetylmuramoyl-L-alanyl-D-glutamyl-meso-2-6-diaminopimeloyl-D-alanyl-D-alanine <-> UDP + Undecaprenyl-diphospho-N-acetylmuramoyl--N-acetylglucosamine-L-ala-D-glu-meso-2-6-diaminopimeloyl-D-ala-D-ala  (cytosol)
   Genes: murG [TC_RS00750]

5. UDP-N-acetyl-D-glucosamine:N-acetyl-alpha-D-muramyl(oyl-L-Ala-gamma-D-Glu-L-Lys-D-Ala-D-Ala)-diphosphoundecaprenol 4-beta-N-acetylglucosaminlytransferase, EC 2.4.1.227
   UDP-N-acetylglucosamine + MurAc(oyl-L-Ala-D-gamma-Glu-L-Lys-D-Ala-D-Ala)-diphospho- undecaprenol <-> UDP + Undecaprenyl-diphospho-N-acetylmuramoyl-(N-acetylglucosamine)-L-alanyl-gamma-D-glutamyl-L-lysyl-D-alanyl-D-alanine  (cytosol)
   Genes: murG [TC_RS00750]

Genes: murG, mraY

Subsystem: Peptidoglycan biosynthesis